Phenylalanine, tyrosine and tryptophan biosynthesis in Deinococcus proteolyticus MRP
Subsystem of KBase model GCF_000190555.1, a genome-scale metabolic model of Deinococcus proteolyticus MRP. It holds 18 reactions and 12 genes.
The model file names no subsystems; reactions are grouped by the subsystem or pathway that their identifiers have in BiGG, VMH, KEGG or MetaCyc, so a group may be only a fragment of its pathway.

1. Phosphoenolpyruvate:D-erythrose-4-phosphate C-(1-carboxyvinyl)transferase (phosphate hydrolysing, 2-carboxy-2-oxoethyl-forming), EC 2.5.1.54, 4.1.2.15
   H2O + Phosphoenolpyruvate + D-Erythrose4-phosphate => Phosphate + DAHP  (cytosol)
   Genes: IO79_RS00920

2. 2-Dehydro-3-deoxy-D-arabino-heptonate 7-phosphate phosphate-lyase (cyclyzing), EC 4.2.3.4
   DAHP => Phosphate + 5-Dehydroquinate  (cytosol)
   Genes: IO79_RS03940

3. 3-Dehydroquinate hydro-lyase, EC 4.2.1.10
   5-Dehydroquinate => H2O + 3-Dehydroshikimate  (cytosol)
   Genes: IO79_RS03935

4. Shikimate:NADP+ 3-oxidoreductase, EC 1.1.1.25, 1.1.1.282
   NADPH + H+ + 3-Dehydroshikimate => NADP + Shikimate  (cytosol)

5. ATP:shikimate 3-phosphotransferase, EC 2.7.1.71
   ATP + Shikimate <=> ADP + H+ + 3-phosphoshikimate  (cytosol)
   Genes: IO79_RS03945

6. Phosphoenolpyruvate:3-phosphoshikimate 5-O-(1-carboxyvinyl)-transferase, EC 2.5.1.19
   Phosphoenolpyruvate + 3-phosphoshikimate <=> Phosphate + 5-O--1-Carboxyvinyl-3-phosphoshikimate  (cytosol)
   Genes: IO79_RS05050

7. 5-O-(1-Carboxyvinyl)-3-phosphoshikimate phosphate-lyase (chorismate-forming), EC 4.2.3.5
   5-O--1-Carboxyvinyl-3-phosphoshikimate => Phosphate + Chorismate  (cytosol)
   Genes: IO79_RS03430

8. Chorismate pyruvate-lyase (amino-accepting), EC 4.1.3.27
   L-Glutamine + Chorismate => Pyruvate + L-Glutamate + H+ + Anthranilate  (cytosol)
   Genes: IO79_RS10620

9. N-(5-Phospho-D-ribosyl)anthranilate:pyrophosphate phosphoribosyl-transferase, EC 2.4.2.18
   Anthranilate + PRPP => PPi + H+ + N-5-phosphoribosyl-anthranilate  (cytosol)
   Genes: IO79_RS10615

10. N-(5-Phospho-beta-D-ribosyl)anthranilate ketol-isomerase, EC 5.3.1.24
   N-5-phosphoribosyl-anthranilate <=> 1-(2-carboxyphenylamino)-1-deoxyribulose 5-phosphate  (cytosol)
   Genes: IO79_RS10610

11. 1-(2-Carboxyphenylamino)-1-deoxy-D-ribulose-5-phosphate carboxy-lyase(cyclizing), EC 4.1.1.48
   H+ + 1-(2-carboxyphenylamino)-1-deoxyribulose 5-phosphate => H2O + CO2 + Indoleglycerol phosphate  (cytosol)
   Genes: IO79_RS10610

12. (1S,2R)-1-C-(indol-3-yl)glycerol 3-phosphate D-glyceraldehyde-3-phosphate-lyase, EC 4.1.2.8, 4.2.1.20
   Indoleglycerol phosphate <=> Glyceraldehyde3-phosphate + indol  (cytosol)
   Genes: IO79_RS10600

13. L-serine hydro-lyase (adding indole; L-tryptophan-forming), EC 4.2.1.122, 4.2.1.20
   L-Serine + indol => H2O + L-Tryptophan  (cytosol)
   Genes: IO79_RS10600

14. chorismate pyruvate-lyase (amino-accepting; anthranilate-forming), EC 4.1.3.27
   NH3 + Chorismate => H2O + Pyruvate + H+ + Anthranilate  (cytosol)
   Genes: IO79_RS10620

15. Chorismate pyruvatemutase, EC 5.4.99.5
   Chorismate => Prephenate  (cytosol)

16. Prephenate:NAD+ oxidoreductase(decarboxylating), EC 1.3.1.12
   NAD + Prephenate => NADH + CO2 + p-hydroxyphenylpyruvate  (cytosol)
   Genes: IO79_RS01810

17. Prephenate:NADP+ oxidoreductase(decarboxylating), EC 1.3.1.13
   NADP + Prephenate => NADPH + CO2 + p-hydroxyphenylpyruvate  (cytosol)
   Genes: IO79_RS01810

18. prephenate hydro-lyase (decarboxylating; phenylpyruvate-forming), EC 4.2.1.51, 4.2.1.91
   H+ + Prephenate => H2O + CO2 + Phenylpyruvate  (cytosol)
   Genes: IO79_RS01815